BiGGr 562_46745: Methylglyoxal Metabolism
Organism: Escherichia coli (genome 562.46745)
9 reactions and 12 genes.
The model file names no subsystems; reactions are grouped by the subsystem or pathway that their identifiers have in BiGG, VMH, KEGG or MetaCyc, so a group may be only a fragment of its pathway.

1. methylglyoxal synthase (MGSA), EC 4.2.3.3
   glycerone phosphate(2-) -> methylglyoxal + phosphate  (cytosol)
   Genes: JBPOLEAL_03614

2. lactoylglutathione lyase (LGTHL), EC 4.4.1.5
   glutathionate(1-) + methylglyoxal -> (R)-S-lactoylglutathionate(1-)  (cytosol)
   Genes: JBPOLEAL_02331

3. hydroxyacylglutathione hydrolase (GLYOX), EC 3.1.2.6
   H2O + (R)-S-lactoylglutathionate(1-) -> glutathionate(1-) + hydron + (R)-lactate  (cytosol)
   Genes: JBPOLEAL_04456

4. aldose reductase (methylglyoxal) (ALR2), EC 1.1.1, 1.1.1.-
   hydron + methylglyoxal + NADPH(4-) -> hydroxyacetone + NADP(3-)  (cytosol)
   Genes: JBPOLEAL_00803 or JBPOLEAL_04461 or JBPOLEAL_02196 or JBPOLEAL_00812 or (JBPOLEAL_04333 and JBPOLEAL_04336)

5. L-Lactaldehyde:NADP+ 1-oxidoreductase (LALDO3), EC 1.1.1.283, 1.2.1.49
   hydron + methylglyoxal + NADPH(4-) -> (S)-lactaldehyde + NADP(3-)  (cytosol)

6. D-Lactaldehyde:NAD+ 1-oxidoreductase (LALDO2x), EC 1.1.1.78, 1.1.1.79
   hydron + methylglyoxal + NADH(2-) -> (R)-lactaldehyde + NAD(1-)  (cytosol)
   Genes: JBPOLEAL_05118

7. aldose reductase (methylglyoxal) (nadh) (ALR2x)
   hydron + methylglyoxal + NADH(2-) -> hydroxyacetone + NAD(1-)  (cytosol)
   Genes: JBPOLEAL_02206

8. glyoxalase III (GLYOX3), EC 4.2.1.130
   H2O + methylglyoxal -> hydron + (R)-lactate  (cytosol)
   Genes: JBPOLEAL_02014

9. Aminoacetone:oxygen oxidoreductase(deaminating)(flavin-containing) (AACTOOR), EC 1.4.3.21, 1.4.3.4, 1.4.3.6
   ammonioacetone + H2O + dioxygen -> hydrogen peroxide + methylglyoxal + ammonium  (cytosol)

Genes: JBPOLEAL_03614, JBPOLEAL_02331, JBPOLEAL_02014, JBPOLEAL_04456, JBPOLEAL_00803, JBPOLEAL_04461, JBPOLEAL_02196, JBPOLEAL_00812, JBPOLEAL_04333, JBPOLEAL_04336, JBPOLEAL_05118, JBPOLEAL_02206